Mismatch repair - Bacillus thuringiensis YBT-1518
KEGG pathway bthu03430
Organism: Bacillus thuringiensis YBT-1518 (Prokaryotes > Bacteria > Bacilli > Bacillus)
The steps and any description are KEGG's general ones. This genome's genes are matched to them by orthology.
Class: Genetic Information Processing > Replication and repair

## Genes
  YBT1518_20700: DNA mismatch repair protein MutS [K03555]
  YBT1518_25180: recombination and DNA strand exchange inhibitor protein [K07456]
  YBT1518_18905: DNA mismatch repair protein mutS [K07456]
  mutL (YBT1518_20695): DNA mismatch repair protein [K03572]
  YBT1518_01690: ATP-dependent DNA helicase PcrA [K03657; EC 5.6.2.4]
  YBT1518_06255: helicase, UvrD/Rep family protein [K03657; EC 5.6.2.4]
  YBT1518_07175: putative ATP-dependent DNA helicase YjcD [K03657; EC 5.6.2.4]
  YBT1518_15510: UvrD/REP helicase [K03657; EC 5.6.2.4]
  xseA (YBT1518_23095): exodeoxyribonuclease VII large subunit [K03601; EC 3.1.11.6]
  YBT1518_23090: exodeoxyribonuclease VII small subunit [K03602; EC 3.1.11.6]
  YBT1518_24505: single-stranded-DNA-specific exonuclease RecJ [K07462; EC 3.1.-.-]
  YBT1518_11900: single-stranded DNA-binding protein [K03111]
  YBT1518_30725: single-stranded DNA-binding protein [K03111]
  dnaE (YBT1518_25445): DNA polymerase III DnaE [K02337; EC 2.7.7.7]
  polC (YBT1518_20940): DNA polymerase III PolC [K03763; EC 2.7.7.7]
  YBT1518_00010: DNA polymerase III subunit beta [K02338; EC 2.7.7.7]
  YBT1518_14850: DNA polymerase III subunit beta [K02338; EC 2.7.7.7]
  YBT1518_00090: DNA polymerase III subunits gamma and tau [K02343; EC 2.7.7.7]
  holA (YBT1518_24060): DNA polymerase III subunit delta [K02340; EC 2.7.7.7]
  YBT1518_00130: DNA polymerase III subunit delta' [K02341; EC 2.7.7.7]
  YBT1518_19820: DNA polymerase III subunit epsilon [K02342; EC 2.7.7.7]
  ligA (YBT1518_01695): NAD-dependent DNA ligase LigA [K01972; EC 6.5.1.2]
